AGORA2 Peptoniphilus coxii DNF00729, a genome-scale metabolic model of Peptoniphilus coxii DNF00729: subsystems with one or two reactions
Reactions are grouped by the subsystem they have in other AGORA2 strains.

Benzoate degradation
1. 4-oxalocrotonate tautomerase, EC 5.3.2.6
   2-Hydroxymuconate <=> 4-Oxalocrotonate  (cytoplasm)
   Genes: HMPREF1863_RS05535

Aminobenzoate degradation
1. 4-Nitrophenyl phosphate phosphohydrolase, EC 3.1.3.1, 3.1.3.2, 3.1.3.41
   4-nitrophenyl phosphate(2-) + Water => proton + hydrogenphosphate + 4-Hydroxynitrobenzene, p-Nitrophenol  (cytoplasm)
   Genes: HMPREF1863_RS04755
2. Acylamide aminohydrolase, EC 3.5.1.4
   Benzamide + Water => benzoate + Ammonium  (cytoplasm)
   Genes: HMPREF1863_RS01030

Tryptophan metabolism
1. Acetyl Coenzyme A C-Acetyltransferase, EC 2.3.1.9
   2 Acetyl-CoA <=> Acetoacetyl-CoA + Coenzyme A  (cytoplasm)
   Genes: HMPREF1863_RS01655 or HMPREF1863_RS01655

Urea cycle
1. Acetylornithine deacetylase, reversible, EC 3.5.1.14, 3.5.1.16
   N(2)-acetyl-L-ornithine + Water <=> Acetate + Ornithine  (cytoplasm)
   Genes: HMPREF1863_RS00070
2. L-Glutamate 5-Semialdehyde Dehydratase (Spontaneous)
   L-Glutamate 5-semialdehyde => 1-Pyrroline-5-carboxylate + Water + proton  (cytoplasm)

Biotin metabolism
1. biotin-carboxyl-carrier-protein:carbon-dioxide ligase (ADP-forming), EC 6.3.4.14
   Holocarboxylase (biotin covalent bound to Lys residue of apoC) + ATP + Bicarbonate <=> ADP + Carboxybiotin-carboxyl-carrier protein + proton + hydrogenphosphate  (cytoplasm)
   Genes: unknown genes and HMPREF1863_RS06125 and unknown gene
2. Biotin synthase, EC 2.8.1.6
   S-Adenosyl-L-methionine + Dethiobiotin + Sulfur => Biotin + 5-Deoxyadenosine + proton + L-methionine  (cytoplasm)
   Genes: HMPREF1863_RS04155

Fructose and mannose metabolism
1. D-Fructose 1-Phosphate D-Glyceraldehyde-3-Phosphate-Lyase, EC 4.1.2.13
   D-Fructose 1-phosphate <=> Dihydroxyacetone phosphate + D-Glyceraldehyde  (cytoplasm)
   Genes: HMPREF1863_RS07130
2. sorbitol-6-phosphate dehydrogenase, EC 1.1.1.140
   Nicotinamide adenine dinucleotide + D-Sorbitol 6-phosphate <=> D-Fructose 6-phosphate + proton + Nicotinamide adenine dinucleotide - reduced  (cytoplasm)
   Genes: HMPREF1863_RS03475

tRNA Charging
1. Glutamyl-tRNA synthetase, EC 6.1.1.17
   ATP + L-glutamate + tRNA (Glu) => AMP + L-Glutamyl-tRNA(Glu) + Diphosphate  (cytoplasm)
   Genes: HMPREF1863_RS05475

Glyoxylate and dicarboxylate metabolism
1. Glycolate dehydrogenase (NAD), EC 1.1.1.26
   glyoxylate + proton + Nicotinamide adenine dinucleotide - reduced => glycolate + Nicotinamide adenine dinucleotide  (cytoplasm)
   Genes: HMPREF1863_RS07435 and HMPREF1863_RS07435
2. Glycolate Dehydrogenase (NADP), EC 1.1.1.79
   glyoxylate + proton + Nicotinamide adenine dinucleotide phosphate - reduced => glycolate + Nicotinamide adenine dinucleotide phosphate  (cytoplasm)
   Genes: HMPREF1863_RS07435 and HMPREF1863_RS07435

Biosynthesis of siderophore group nonribosomal peptides
1. isochorismatase, EC 3.3.2.1
   Water + Isochorismate => 2,3-Dihydro-2,3-dihydroxybenzoate + Pyruvate  (cytoplasm)
   Genes: HMPREF1863_RS04845

Histidine metabolism
1. iad[c] amidohydrolase, EC 3.5.1.4
   Water + Indole-3-acetamide => indole-3-acetate + Ammonium  (cytoplasm)
   Genes: HMPREF1863_RS01030

Squalene and cholesterol synthesis
1. Isopentenyl-Diphosphate D-Isomerase, EC 5.3.3.2
   Isopentenyl diphosphate <=> Dimethylallyl diphosphate  (cytoplasm)
   Genes: HMPREF1863_RS06435

Galactose metabolism
1. b-galactosidase, EC 3.2.1.23
   Water + Lactose => D-Galactose + D-glucose  (cytoplasm)
   Genes: HMPREF1863_RS00875

Oxidative phosphorylation
1. Inorganic Diphosphatase, EC 3.6.1.1
   Water + Diphosphate => proton + 2 hydrogenphosphate  (cytoplasm)
   Genes: HMPREF1863_RS08375

Selenoamino acid metabolism
1. Selenophosphate Synthase, EC 2.7.9.3
   ATP + Water + Selenide => AMP + hydrogenphosphate + Selenophosphate  (cytoplasm)
   Genes: HMPREF1863_RS02395

Naphthalene degradation
1. Acetyl-CoA:acetoacetyl-CoA transferase, alpha subunit (EC 2.8.3.8), EC 2.8.3.-
   Naphthyl-2-methyl-succinic acid + Succinyl-CoA <=> Naphthyl-2-methyl-succinyl-CoA + Succinate  (cytoplasm)
   Genes: unknown gene and (HMPREF1863_RS01125 or HMPREF1863_RS01110)

Others
1. Peptide-methionine thioredoxin-disulfide S-oxidoreductase
   Water + Peptide-L-methionine + Oxidized thioredoxin <=> Peptide-L-methionine (R)-S-oxide + Reduced thioredoxin  (cytoplasm)
   Genes: HMPREF1863_RS07820 or HMPREF1863_RS06180

Sulfur metabolism
1. Thioredoxin reductase (EC 1.8.1.9)
   proton + Nicotinamide adenine dinucleotide phosphate - reduced + Oxidized thioredoxin <=> Nicotinamide adenine dinucleotide phosphate + Reduced thioredoxin  (cytoplasm)
   Genes: HMPREF1863_RS06430 or HMPREF1863_RS06070

Tyrosine metabolism
1. Tyrosine Transaminase, EC 2.6.1.1, 2.6.1.5, 2.6.1.57, 2.6.1.9
   2-Oxoglutarate + L-tyrosine <=> 3-(4-hydroxyphenyl)pyruvate + L-glutamate  (cytoplasm)
   Genes: HMPREF1863_RS02045 or HMPREF1863_RS00920 or HMPREF1863_RS01060 or HMPREF1863_RS01060

Starch and sucrose metabolism
1. UDPglucose:D-fructose-6-phosphate 2-alpha-D-glucosyltransferase
   D-Fructose 6-phosphate + UDPglucose <=> proton + Sucrose 6-phosphate + UDP  (cytoplasm)